Lactobacillus plantarum strain Nizo2263 (Tjmoutinho/Lactobacillus): Folate biosynthesis
Organism: Lactiplantibacillus plantarum
10 reactions and 8 genes.
The model file names no subsystems; reactions are grouped by the subsystem or pathway that their identifiers have in BiGG, VMH, KEGG or MetaCyc, so a group may be only a fragment of its pathway.

- Dihydroneopterin <-> Glycolaldehyde + 6-hydroxymethyl dihydropterin in the cytosol. 2-amino-4-hydroxy-6-(D-erythro-1,2,3-trihydroxypropyl)-7,8-dihydropteridine glycolaldehyde-lyase (EC 4.1.2.25), encoded by 1590_._237_._peg_._1511.
- ATP + 6-hydroxymethyl dihydropterin <-> AMP + H+ + 2-Amino-4-hydroxy-6-hydroxymethyl-7-8-dihydropteridinediphosphate in the cytosol. ATP:2-amino-4-hydroxy-6-hydroxymethyl-7,8-dihydropteridine 6'-pyrophosphotransferase (EC 2.7.6.3), encoded by 1590_._237_._peg_._1510.
- ABEE + 2-Amino-4-hydroxy-6-hydroxymethyl-7-8-dihydropteridinediphosphate -> PPi + H+ + Dihydropteroate in the cytosol. 2-amino-4-hydroxy-6-hydroxymethyl-7,8-dihydropteridine-diphosphate:4-aminobenzoate 2-amino-4-hydroxydihydropteridine-6-methenyltransferase (EC 2.5.1.15), encoded by 1590_._237_._peg_._1506 or 1590_._237_._peg_._209.
- ABEE + 6-hydroxymethyl dihydropterin <-> H2O + Dihydropteroate in the cytosol. 2-amino-4-hydroxy-6-hydroxymethyl-7,8-dihydropteridine:4-aminobenzoate 2-amino-4-hydroxydihydropteridine-6-methenyltransferase (EC 2.5.1.15), encoded by 1590_._237_._peg_._1506 or 1590_._237_._peg_._209.
- ATP + L-Glutamate + Dihydropteroate -> ADP + Phosphate + H+ + Dihydrofolate in the cytosol. 7,8-dihydropteroate:L-glutamate ligase (ADP-forming) (EC 6.3.2.12, 6.3.2.17), encoded by (1590_._237_._peg_._1508 or 1590_._237_._peg_._772) and (1590_._237_._peg_._1508 or 1590_._237_._peg_._772).
- H2O + GTP -> Formamidopyrimidine nucleoside triphosphate in the cytosol. GTP 8,9-hydrolase (EC 3.5.4.16), encoded by 1590_._237_._peg_._1509 or 1590_._237_._peg_._1152.
- H2O + Formamidopyrimidine nucleoside triphosphate <-> Formate + H+ + 2,5-Diaminopyrimidine nucleoside triphosphate in the cytosol. formamidopyrimidine nucleoside triphosphate amidohydrolase (EC 3.5.4.16), encoded by 1590_._237_._peg_._1509 or 1590_._237_._peg_._1152.
- 2,5-Diaminopyrimidine nucleoside triphosphate <-> 2,5-Diamino-6-(5'-triphosphoryl-3',4'-trihydroxy-2'-oxopentyl)- amino-4-oxopyrimidine in the cytosol. 2,5-Diaminopyrimidine nucleoside triphosphate mutase (EC 3.5.4.16), encoded by 1590_._237_._peg_._1509 or 1590_._237_._peg_._1152.
- 2,5-Diamino-6-(5'-triphosphoryl-3',4'-trihydroxy-2'-oxopentyl)- amino-4-oxopyrimidine -> H2O + 7,8-Dihydroneopterin 3'-triphosphate in the cytosol. 2-Amino-4-hydroxy-6-(erythro-1,2,3-trihydroxypropyl) dihydropteridine triphosphate hydrolase (EC 3.5.4.16), encoded by 1590_._237_._peg_._1509 or 1590_._237_._peg_._1152.
- ATP + L-Glutamate + Tetrahydrofolate -> ADP + Phosphate + H+ + THF-L-glutamate in the cytosol. Tetrahydrofolate:L-glutamate gamma-ligase (ADP-forming) (EC 6.3.2.17), encoded by (1590_._237_._peg_._1508 or 1590_._237_._peg_._772) and (1590_._237_._peg_._1508 or 1590_._237_._peg_._772).